Tryptophan metabolism in Saccharomyces cerevisiae S288C
Subsystem of CEN.PK113-7D (cdanielmachado/yeast_36_strains), a genome-scale metabolic model of Saccharomyces cerevisiae S288C. It holds 10 reactions and 9 genes.
The model file names no subsystems; reactions are grouped by the subsystem or pathway that their identifiers have in BiGG, VMH, KEGG or MetaCyc, so a group may be only a fragment of its pathway.

reaction | equation | compartment | EC | gene rule | PMID
Acetyl CoA C acetyltransferase  mitochondrial | 2 Acetyl-CoA -> Acetoacetyl-CoA + Coenzyme A | mitochondria | 2.3.1.9 | ERG10 [YPL028W] | -
Aldehyde dehydrogenase  indole 3 acetaldehyde  NAD   mitochondrial | H2O + Indole 3 acetaldehyde + Nicotinamide adenine dinucleotide -> 2 H+ + Indole 3 acetate + Nicotinamide adenine dinucleotide - reduced | mitochondria | 1.2.1.3 | ALD4 [YOR374W] | -
L Tryptophanoxygen 2 3 oxidoreductase  decyclizing | O2 + L-Tryptophan -> L Formylkynurenine | cytosol | 1.13.11.11, 1.13.11.52 | BNA2 [YJR078W] | -
N Formyl L kynurenine amidohydrolase | L Formylkynurenine + H2O -> L Kynurenine + Formate + H+ | cytosol | 3.5.1.9 | BNA3 [YJL060W] | -
Kynureninase | L Kynurenine + H2O -> L-Alanine + Anthranilate + H+ | cytosol | 3.7.1.3 | BNA5 [YLR231C] | -
Kynurenine 3 monooxygenase | L Kynurenine + H+ + Nicotinamide adenine dinucleotide phosphate - reduced + O2 -> H2O + 3 Hydroxy L kynurenine + Nicotinamide adenine dinucleotide phosphate | cytosol | 1.14.13.9 | BNA4 [YBL098W] | -
3 Hydroxy L kynurenine hydrolase | H2O + 3 Hydroxy L kynurenine -> 3 Hydroxyanthranilate + L-Alanine | cytosol | 3.7.1.3 | BNA5 [YLR231C] | -
3 hydroxyanthranilate 3 4 dioxygenase | 3 Hydroxyanthranilate + O2 -> 2 Amino 3 carboxymuconate semialdehyde + H+ | cytosol | 1.13.11.6 | BNA1 [YJR025C] | -
Quinolinate Synthase  Eukaryotic | 2 Amino 3 carboxymuconate semialdehyde -> H2O + H+ + Quinolinate | cytosol | - | - | -
Tryptophan transaminase | 2-Oxoglutarate + L-Tryptophan <-> L-Glutamate + Indolepyruvate | cytosol | 2.6.1.27 | ARO8 [YGL202W] or ARO9 [YHR137W] | -

Genes: BNA1, ERG10, ALD4, BNA3, BNA5, BNA4, BNA2, ARO8, ARO9